Others in Bacteroides thetaiotaomicron
Subsystem of Bacteroides_thetaiotaomicron_VPI_5482&Escherichia_coli_str_K_12_substr_MG1655 (Aruldoss-Immanuel/Community_model), a genome-scale metabolic model of Bacteroides thetaiotaomicron. It holds 7 reactions and 6 genes.

- NADP+ + Protein dithiol <-> H+ + NADPH + Protein disulfide in the c org1. NADPH protein-disulfide oxidoreductase, encoded by 6666666.58896.peg.202_org1.
- H2O + Peptide-L-methionine + Oxidized thioredoxin <-> Peptide-L-methionine (R)-S-oxide + Reduced thioredoxin in the c org1. Peptide-methionine thioredoxin-disulfide S-oxidoreductase, encoded by 6666666.58896.peg.2674_org1.
- L-Carnitinyl-CoA <-> crotonobetainyl-CoA + H2O in the c org2. Carnityl-CoA dehydratse, encoded by 511145.12.peg.35_org2.
- 2,3-Dihydroxybenzoate + ATP + H+ -> (2,3-Dihydroxybenzoyl)adenylate + Diphosphate in the c org2. 2,3-dihydroxybenzoate adenylate synthase, encoded by 511145.12.peg.622_org2.
- NADP+ + Protein dithiol <-> H+ + NADPH + Protein disulfide in the c org2. NADPH protein-disulfide oxidoreductase, encoded by 511145.12.peg.4267_org2.
- 5-Hydroxyisourate + H2O <-> (R)-Allantoin + CO2 in the c org2. RE3351C, no gene assigned.
- H2O + Peptide-L-methionine + Oxidized thioredoxin <-> Peptide-L-methionine (R)-S-oxide + Reduced thioredoxin in the c org2. Peptide-methionine thioredoxin-disulfide S-oxidoreductase, encoded by 511145.12.peg.1851_org2.